EMBL GEMs Lactobacillus helveticus CAUH18: Reactions with no subsystem
Organism: Lactobacillus helveticus CAUH18
7 reactions and 5 genes.

1. Hydroxymethylglutaryl CoA synthase (ir), EC 2.3.3.10
   Acetoacetyl-CoA + Acetyl-CoA + H2O → CoA + H+ + Hydroxymethylglutaryl CoA  (cytosol)
   Genes: WP_014563980.1

2. Hydroxymethylglutaryl CoA reductase (ir), EC 1.1.1.34
   2 H+ + 2 NADPH + Hydroxymethylglutaryl CoA → CoA + 2 NADP+ + R Mevalonate  (cytosol)
   Genes: WP_014563981.1

3. IMP cyclohydrolase, EC 3.5.4.10
   5-Formamido-1-(5-phospho-D-ribosyl)imidazole-4-carboxamide → H2O + IMP  (cytosol)
   Genes: WP_014563204.1

4. Nicotinate phosphoribosyltransferase
   Nicotinate D-ribonucleotide + Diphosphate ⇌ H+ + Nicotinate + 5-Phospho-alpha-D-ribose 1-diphosphate  (cytosol)
   Genes: WP_023061223.1

5. Phosphoglycerate mutase, EC 5.4.2.12
   3-Phospho-D-glycerate ⇌ D-Glycerate 2-phosphate  (cytosol)
   Genes: WP_014563020.1

6. SCYSSL
   2 Reduced glutathione + S-Sulfo-L-cysteine ⇌ L-Cysteine + Oxidized glutathione + H+ + Sulfite  (cytosol)

7. Biomass reaction
   0.000215957 10-Formyltetrahydrofolate + 0.497466 L-Alanine + 0.000215957 S-Adenosyl-L-methionine + 0.286451 L-Arginine + 0.233442 L-Asparagine + 0.233442 L-Aspartate + 52.4155 ATP + 0.00504062 Calcium + 0.00504062 Chloride + 0.000557809 CoA + 9.68419e-05 Co2+ + 0.129292 CTP + 0.000686609 Cu2+ + 0.0886878 L-Cysteine + 0.0253397 DATP + 0.0261638 DCTP + 0.0261638 DGTP + 0.0253397 DTTP + 0.000215957 FAD + 0.00650293 Fe2+ + 0.00756142 Fe3+ + 0.254849 L-Glutamine + 0.254849 L-Glutamate + 0.59329 Glycine + 0.208303 GTP + 47.0666 H2O + 0.0917461 L-Histidine + 0.281354 L-Isoleucine + 0.189029 Potassium + 0.436303 L-Leucine + 0.332324 L-Lysine + 0.148832 L-Methionine + 0.00840103 Magnesium + 0.000215957 5,10-Methylenetetrahydrofolate + 0.000669178 Mn2+ + 9.68419e-05 Menaquinol 8 + 0.00177318 NAD+ + 0.000432883 NADP+ + 0.179414 L-Phenylalanine + 0.214074 L-Proline + 0.000215957 Pyridoxal 5'-phosphate + 0.000215957 Riboflavin + 0.208977 L-Serine + 0.004201 Sulfate + 0.000215957 5,6,7,8-Tetrahydrofolate + 0.000215957 Thiamine diphosphate + 0.245675 L-Threonine + 0.0550478 L-Tryptophan + 0.133541 L-Tyrosine + 0.0968419 Undecaprenyl-diphospho-N-acetylmuramoyl-(N-acetylglucosamine)-L-ala-D-glu-meso-2,6-diaminopimeloyl-D-ala-D-ala + 0.139553 UTP + 0.409798 L-Valine + 0.000330231 Zinc → 52.2462 ADP + 52.2462 H+ + 52.242 Phosphate + 0.749462 Diphosphate  (cytosol)